AGORA2 Campylobacter coli Z163: N-glycan degradation
Organism: Campylobacter coli Z163
4 reactions and 4 genes.

reaction | equation | compartment | EC | gene rule | PMID
1-beta-Aspartyl-N-acetyl-D-glucosaminylamine L-asparaginohydrolase | N4-(Acetyl-Beta-D-Glucosaminyl)Asparagine + Water <=> N-acetyl-D-glucosamine + L-asparagine | cytosol | - | WP_002786126.1 | -
CMP-N-acetylneuraminate:alpha-N-acetylneuraminyl-2,3-beta-D-galactoside alpha-2,8-N-acetylneuraminyltransferase | CMP-N-acetyl-beta-neuraminate(2-) + alpha-N-acetylneuraminosyl-(2->3)-beta-D-galactosyl-(1->4)-beta-D-glucosylceramide(1-) <=> CMP + GD3 + proton | cytosol | - | CCO100_RS06095 | -
CMP-N-acetylneuraminate:alpha-N-acetylneuraminyl-2,3-beta-D-galactoside alpha-2,8-N-acetylneuraminyltransferase | alpha-N-Acetylneuraminyl-2,3-beta-D-galactosyl-R + CMP-N-acetyl-beta-neuraminate(2-) <=> alpha-N-Acetylneuraminyl-2,8-alpha-N-acetylneuraminyl-2,3-beta-D- galactosyl-R + CMP + proton | cytosol | - | CCO100_RS06095 | -
UDP-alpha-D-galactose:D-galactosyl-(1->4)-beta-D-glucosyl-R 3-beta-galactosyltransferase | D-Galactosyl-1,4-beta-D-glucosyl-R + UDP-D-galactose(2-) <=> D-Galactosyl-1,3-beta-D-galactosyl-1,4-beta-D-glucosyl-R + proton + UDP | cytosol | - | CCO100_RS08035 or WP_002778080.1 | -